One subsystem of AGORA2 Salmonella enterica subsp enterica serovar Enteritidis str 8b 1, a genome-scale metabolic model of Salmonella enterica subsp enterica serovar Enteritidis str 8b 1, version 2.01: 3 reactions and 4 genes.

- H2O + Se-Adenosylselenohomocysteine -> Adenosine + Selenohomocysteine in the cytosol. Se-Adenosylselenohomocysteine Hydrolase (EC 3.3.1.1), encoded by WP_001007166.1. MetaNetX MNXR4794.
- ATP + H2O + Selenide -> AMP + phosphate + Selenophosphate in the cytosol. Selenophosphate Synthase (EC 2.7.9.3), encoded by SEEE8B1_RS44835 or WP_000434523.1. MetaNetX MNXR84186.
- Selenophosphate + L-Seryl-tRNA(Sec) -> H+ + phosphate + L-Selenocysteinyl-tRNA(Sec) in the cytosol. selenocysteine synthase (EC 2.9.1.1), encoded by WP_000933988.1.

Subsystem: Selenoamino acid metabolism